One subsystem of Path2Models BMID000000142534, a genome-scale metabolic model of Enterobacter cloacae subsp. dissolvens SDM: 1 reaction and 1 gene.
The model assigns no subsystems; reactions are grouped by the KEGG pathway of their KEGG reaction, so a group may be only a fragment of its pathway. Arrows are two-way because the pipeline did not curate directions.

- H(+) + NADH(2-) + benzene + dioxygen <=> cis-1,2-dihydrobenzene-1,2-diol + NAD(+) in the intracellular. benzene,NADH:oxygene 1,2-oxidoreductase (EC 1.14.12.3), encoded by A3UG_18830.

Subsystem: Chlorocyclohexane and chlorobenzene degradation